Biotin metabolism in Phocaeicola dorei
Subsystem of 357276.0 (lanl/friendlyNets), a genome-scale metabolic model of Phocaeicola dorei. It holds 7 reactions and 5 genes.
The model file names no subsystems; reactions are grouped by the subsystem or pathway that their identifiers have in BiGG, VMH, KEGG or MetaCyc, so a group may be only a fragment of its pathway.

- BIOT + ATP → PPi + Biotinyl-5-AMP in the cytosol. Biotin:CoA ligase (AMP-forming) (EC 6.2.1.11, 6.3.4.10, 6.3.4.11), encoded by GKD17_RS02980 [WP_007836357.1].
- Biotinyl-5-AMP + Apo-[carboxylase] ⇌ AMP + H+ + Holo-[carboxylase] in the cytosol. Biotinyl-5'-AMP:apo-[carboxylase] ligase (AMP-forming) (EC 6.3.4.10, 6.3.4.11, 6.3.4.15), encoded by GKD17_RS02980 [WP_007836357.1].
- Pimeloyl-CoA + L-Alanine + H+ → CoA + CO2 + 8-Amino-7-oxononanoate in the cytosol. 6-Carboxyhexanoyl-CoA:L-alanine C-carboxyhexanoyltransferase (decarboxylating) (EC 2.3.1.47), encoded by WP_087337406.1.
- 8-Amino-7-oxononanoate + S-Adenosyl-L-methionine ⇌ 7-8-Diaminononanoate + S-Adenosyl-4-methylthio-2-oxobutanoate in the cytosol. S-Adenosyl-L-methionine:8-amino-7-oxononanoate aminotransferase (EC 2.6.1.62), encoded by WP_117682105.1.
- ATP + CO2 + 7-8-Diaminononanoate → Dethiobiotin + ADP + Phosphate + 3 H+ in the cytosol. 7,8-Diaminononanoate:carbon-dioxide cyclo-ligase (EC 6.3.3.3), encoded by bioD [WP_007838314.1].
- O-[S-(6-methoxycarbonylhexanoyl)pantetheine-4'-phosphoryl]-L-serine(1-) residue + H2O ⇌ Methanol + 7-Hydroxy-7-oxoheptanoyl-[acyl-carrier protein] in the cytosol. pimelyl-[acyl-carrier protein] methyl ester hydrolase (EC 3.1.1.85), encoded by WP_007852390.1.
- L-Alanine + H+ + 7-Hydroxy-7-oxoheptanoyl-[acyl-carrier protein] → CO2 + 8-Amino-7-oxononanoate + ACP in the cytosol. RXN-11484 (EC 2.3.1.47), encoded by WP_087337406.1.